Folate biosynthesis in an organism or community that the file does not name
Subsystem of Bordetella_SEED_model (YongNie-PKU/GSMM-models), a genome-scale metabolic model of an organism or community that the file does not name. It holds 13 reactions and 11 genes.
The model file names no subsystems; reactions are grouped by the subsystem or pathway that their identifiers have in BiGG, VMH, KEGG or MetaCyc, so a group may be only a fragment of its pathway.

- L-Glutamine + Chorismate <=> L-Glutamate + ADC in the cytosol_0. chorismate:L-glutamine aminotransferase (EC 2.6.1.85), encoded by ASC64350.1 or ASC64350.1 or ASC63816.1.
- ATP + L-Glutamate + Dihydropteroate => ADP + Phosphate + H+ + Dihydrofolate in the cytosol_0. 7,8-dihydropteroate:L-glutamate ligase (ADP-forming) (EC 6.3.2.12, 6.3.2.17), encoded by ASC68097.1 and ASC68097.1.
- ATP + L-Glutamate + Tetrahydrofolate => ADP + Phosphate + H+ + THF-L-glutamate in the cytosol_0. Tetrahydrofolate:L-glutamate gamma-ligase (ADP-forming) (EC 6.3.2.17), encoded by ASC68097.1 and ASC68097.1.
- ADC => Pyruvate + H+ + ABEE in the cytosol_0. 4-amino-4-deoxychorismate pyruvate-lyase (EC 4.1.3.38), encoded by ASC63817.1.
- ABEE + 2-Amino-4-hydroxy-6-hydroxymethyl-7-8-dihydropteridinediphosphate => PPi + H+ + Dihydropteroate in the cytosol_0. 2 amino 4 hydroxy 6 hydroxymethyl 7 8 dihydropteridine diphosphate 4 aminobenzoate 2 amino 4 hydroxydihydropteridine 6 methenyltransferase (EC 2.5.1.15), encoded by ASC66153.1 or ASC63163.1.
- ABEE + 6-hydroxymethyl dihydropterin <=> H2O + Dihydropteroate in the cytosol_0. 2 amino 4 hydroxy 6 hydroxymethyl 7 8 dihydropteridine 4 aminobenzoate 2 amino 4 hydroxydihydropteridine 6 methenyltransferase (EC 2.5.1.15), encoded by ASC66153.1 or ASC63163.1.
- H2O + GTP => Formamidopyrimidine nucleoside triphosphate in the cytosol_0. GTP 8 9 hydrolase (EC 3.5.4.16), encoded by ASC67998.1 or ASC63056.1.
- H2O + Formamidopyrimidine nucleoside triphosphate <=> Formate + H+ + 2,5-Diaminopyrimidine nucleoside triphosphate in the cytosol_0. formamidopyrimidine nucleoside triphosphate amidohydrolase (EC 3.5.4.16), encoded by ASC67998.1 or ASC63056.1.
- 2,5-Diaminopyrimidine nucleoside triphosphate <=> 2,5-Diamino-6-(5'-triphosphoryl-3',4'-trihydroxy-2'-oxopentyl)- amino-4-oxopyrimidine in the cytosol_0. 2 5 Diaminopyrimidine nucleoside triphosphate mutase (EC 3.5.4.16), encoded by ASC67998.1 or ASC63056.1.
- 2,5-Diamino-6-(5'-triphosphoryl-3',4'-trihydroxy-2'-oxopentyl)- amino-4-oxopyrimidine => H2O + 7,8-Dihydroneopterin 3'-triphosphate in the cytosol_0. 2 Amino 4 hydroxy 6 erythro 1 2 3 trihydroxypropyl dihydropteridine triphosphate hydrolase (EC 3.5.4.16), encoded by ASC67998.1 or ASC63056.1.
- 3 H2O + 7,8-Dihydroneopterin 3'-triphosphate => 3 Phosphate + 3 H+ + Dihydroneopterin in the cytosol_0. 2 Amino 4 hydroxy 6 erythro 1 2 3 trihydroxypropyl dihydropteridine triphosphate phosphohydrolase alkaline optimum (EC 3.1.3.1), encoded by ASC68271.1.
- Dihydroneopterin <=> Glycolaldehyde + 6-hydroxymethyl dihydropterin in the cytosol_0. 2 amino 4 hydroxy 6 D erythro 1 2 3 trihydroxypropyl 7 8 dihydropteridine glycolaldehyde lyase (EC 4.1.2.25), encoded by ASC64340.1.
- ATP + 6-hydroxymethyl dihydropterin <=> AMP + H+ + 2-Amino-4-hydroxy-6-hydroxymethyl-7-8-dihydropteridinediphosphate in the cytosol_0. ATP 2 amino 4 hydroxy 6 hydroxymethyl 7 8 dihydropteridine 6 pyrophosphotransferase (EC 2.7.6.3), encoded by ASC68717.1.